EMBL GEMs Bacillus megaterium NBRC 15308 ATCC 14581: Lysine metabolism
Organism: Bacillus megaterium NBRC 15308 ATCC 14581
6 reactions and 4 genes.
The model file names no subsystems; reactions are grouped by the subsystem or pathway that their identifiers have in BiGG, VMH, KEGG or MetaCyc, so a group may be only a fragment of its pathway.

- L-Lysine + O2 -> CO2 + H+ + H2O + 5-Aminopentanamide in the cytosol. Lysine oxygenase (EC 1.13.12.2), no gene assigned.
- H2O + 5-Aminopentanamide -> 5-Aminopentanoate + Ammonia in the cytosol. APENTAMAH (EC 3.5.1.30), encoded by EQG57_RS14020 [WP_034651458_1].
- 2-Oxoglutarate + 5-Aminopentanoate <-> L-Glutamate + 5-Oxopentanoate in the cytosol. 5-aminopentanoate:2-oxoglutarate aminotransferase (EC 2.6.1.48), encoded by EQG57_RS12225 [WP_034652050_1].
- H2O + NAD+ + 5-Oxopentanoate -> 2 H+ + NADH + Glutarate in the cytosol. Glutarate-semialdehyde:NAD+ oxidoreductase (EC 1.2.1.20), encoded by EQG57_RS21150 [WP_013084712_1] or EQG57_RS18100 [WP_034650169_1].
- ATP + CoA + Glutarate -> ADP + Phosphate + Glutaryl-CoA in the cytosol. Glutaryl-CoA synthetase (EC 6.2.1.6), no gene assigned.
- FAD + H+ + Glutaryl-CoA -> Crotonoyl-CoA + CO2 + FADH2 in the cytosol. Glutaryl-CoA dehydrogenase (citosol) (EC 1.3.99.7), no gene assigned.